Cardiolipin Biosynthesis CL(i-12:0/i-12:0/14:0/24:0) (SMP0375846)

Organism: Homo sapiens
Category: Metabolite Pathway / Metabolic

Reactions among these elements
1. Dihydroxyacetone phosphate + NADH => Glycerol 3-phosphate + NAD; catalyst: Glycerol-3-phosphate dehydrogenase [NAD(+)], cytoplasmic (GPD1)
2. Isododecanoyl-CoA + Glycerol 3-phosphate => Coenzyme A + LysoPA(i-12:0/0:0); catalyst: Glycerol-3-phosphate acyltransferase (GPAM)
3. LysoPA(i-12:0/0:0) + Isododecanoyl-CoA => PA(i-12:0/i-12:0) + Coenzyme A; catalyst: 1-Acyl-sn-glycerol-3-phosphate acyltransferase epsilon (AGPAT5)
4. Cytidine triphosphate + PA(i-12:0/i-12:0) => Pyrophosphate + CDP-DG(i-12:0/i-12:0); catalyst: Phosphatidate cytidylyltransferase 2 (CDS2)
5. CDP-DG(i-12:0/i-12:0) + Glycerol 3-phosphate => PGP(i-12:0/i-12:0) + Cytidine monophosphate; catalyst: CDP-diacylglycerol--glycerol-3-phosphate 3-phosphatidyltransferase, mitochondrial (PGS1)

Proteins
Glycerol-3-phosphate dehydrogenase [NAD(+)], cytoplasmic (GPD1, P21695); 1-Acyl-sn-glycerol-3-phosphate acyltransferase epsilon (AGPAT5, Q9NUQ2); Phosphatidate cytidylyltransferase 2 (CDS2, O95674); CDP-diacylglycerol--glycerol-3-phosphate 3-phosphatidyltransferase, mitochondrial (PGS1, Q32NB8); Phosphatidylglycerophosphatase and protein-tyrosine phosphatase 1 (PTPMT1, Q8WUK0); Cardiolipin synthase (CRLS1, Q9UJA2); Glycerol-3-phosphate acyltransferase

Genes in the diagram
GPAM

Metabolites
CDP-DG(14:0/24:0); CDP-DG(i-12:0/i-12:0); Coenzyme A; Cytidine monophosphate; Cytidine triphosphate; Dihydroxyacetone phosphate; Glycerol 3-phosphate; Hydrogen Ion; Isododecanoyl-CoA; LysoPA(i-12:0/0:0); NAD; NADH; PA(i-12:0/i-12:0); PG(16:0/16:0); PGP(i-12:0/i-12:0); Phosphate; Pyrophosphate; Water

Description
Cardiolipin (CL) is an important component of the inner mitochondrial membrane where it constitutes about 20% of the total lipid composition. It is essential for the optimal function of numerous enzymes that are involved in mitochondrial energy metabolism (Wikipedia). Cardiolipin biosynthesis occurs mainly in the mitochondria, but there also exists an alternative synthesis route for CDP-diacylglycerol that takes place in the endoplasmic reticulum. This second route may supplement this pathway. All membrane-localized enzymes are coloured dark green in the image. First, dihydroxyacetone phosphate (or glycerone phosphate) from glycolysis is used by the cytosolic enzyme glycerol-3-phosphate dehydrogenase [NAD(+)] to synthesize sn-glycerol 3-phosphate. Second, the mitochondrial outer membrane enzyme glycerol-3-phosphate acyltransferase esterifies an acyl-group to the sn-1 position of sn-glycerol 3-phosphate to form 1-acyl-sn-glycerol 3-phosphate (lysophosphatidic acid or LPA). Third, the enzyme 1-acyl-sn-glycerol-3-phosphate acyltransferase converts LPA into phosphatidic acid (PA or 1,2-diacyl-sn-glycerol 3-phosphate) by esterifying an acyl-group to the sn-2 position of the glycerol backbone. PA is then transferred to the inner mitochondrial membrane to continue cardiolipin synthesis. Fourth, magnesium-dependent phosphatidate cytidylyltransferase catalyzes the conversion of PA into CDP-diacylglycerol. Fifth, CDP-diacylglycerol--glycerol-3-phosphate 3-phosphatidyltransferase synthesizes phosphatidylglycerophosphate (PGP). Sixth, phosphatidylglycerophosphatase and protein-tyrosine phosphatase dephosphorylates PGP to form phosphatidylglycerol (PG). Last, cardiolipin synthase catalyzes the synthesis of cardiolipin by transferring a phosphatidyl group from a second CDP-diacylglycerol to PG. It requires a divalent metal cation cofactor.

References
PMID 16678169, PMID 21173190, PMID 22409430, PMID 16460752, PMID 24549054, PMID 7772607, PMID 14702039, PMID 17974005